methylerythritol phosphate pathway II in an organism or community that the file does not name
Subsystem of SRR22360830_bin.16 (ParkinsonLab/Chicken_microbiome), a genome-scale metabolic model of an organism or community that the file does not name. It holds 12 reactions and 6 genes.

1. CTP: 2-C-Methyl-D-erythritol 4-phosphate cytidylyltransferase, EC 2.7.7.60
   CTP + 2-C-methyl-D-erythritol4-phosphate ⇌ PPi + 4--cytidine5-diphospho-2-C-methyl-D-erythritol  (cytosol)

2. ATP:4-(Cytidine 5'-diphospho)-2-C-methyl-D-erythritol 2-phosphotransferase, EC 2.7.1.148
   ATP + 4--cytidine5-diphospho-2-C-methyl-D-erythritol → H+ + ADP + 2-phospho-4--cytidine5-diphospho-2-C-methyl-D-erythritol  (cytosol)
   Genes: k141_8311_561_1409

3. 2-Phospho-4-(cytidine 5'-diphospho)-2-C-methyl-D-erythritol CMP-lyase (cyclizing), EC 4.6.1.12
   2-phospho-4--cytidine5-diphospho-2-C-methyl-D-erythritol → CMP + 2-C-methyl-D-erythritol2-4-cyclodiphosphate  (cytosol)
   Genes: k141_15745_2145_2609

4. (E)-4-hydroxy-3-methylbut-2-enyl-diphosphate synthase, EC 1.17.7.3
   2 H+ + 2-C-methyl-D-erythritol2-4-cyclodiphosphate + 2 Reducedferredoxin → H2O + 1-Hydroxy-2-methyl-2-butenyl 4-diphosphate + 2 Oxidizedferredoxin  (cytosol)
   Genes: k141_8324_812_3

5. isopentenyl-diphosphate:NAD(P)+ oxidoreductase, EC 1.17.7.4, 1.17.1.2
   H+ + NADPH + 1-Hydroxy-2-methyl-2-butenyl 4-diphosphate → H2O + NADP + Isopentenyldiphosphate  (cytosol)
   Genes: k141_43263_6894_7736

6. Isopentenyl-diphosphate delta3-delta2-isomerase, EC 5.3.3.2
   Isopentenyldiphosphate ⇌ DMAPP  (cytosol)

7. 1-hydroxy-2-methyl-2-(E)-butenyl 4-diphosphate reductase (dmpp), EC 1.17.7.4, 1.17.1.2
   H2O + NAD + DMAPP → H+ + NADH + 1-Hydroxy-2-methyl-2-butenyl 4-diphosphate  (cytosol)
   Genes: k141_43263_6894_7736

8. dimethyallyl diphosphate:NADP+ oxidoreductase, EC 1.17.7.4, 1.17.1.2
   H+ + NADPH + 1-Hydroxy-2-methyl-2-butenyl 4-diphosphate → H2O + NADP + DMAPP  (cytosol)
   Genes: k141_43263_6894_7736

9. isopentenyl-diphosphate:NAD+ oxidoreductase, EC 1.17.7.4, 1.17.1.2
   H+ + NADH + 1-Hydroxy-2-methyl-2-butenyl 4-diphosphate → H2O + NAD + Isopentenyldiphosphate  (cytosol)
   Genes: k141_43263_6894_7736

10. 1-Deoxy-D-xylulose-5-phosphate pyruvate-lyase (carboxylating), EC 2.2.1.7, 4.1.3.37
   H+ + Pyruvate + Glyceraldehyde3-phosphate → CO2 + 1-deoxy-D-xylulose5-phosphate  (cytosol)
   Genes: k141_71767_5679_3847

11. 1-Deoxy-D-xylulose-5-phosphate isomeroreductase, EC 1.1.1.267
   NADP + 2-C-methyl-D-erythritol4-phosphate ⇌ H+ + NADPH + 1-deoxy-D-xylulose5-phosphate  (cytosol)
   Genes: k141_8324_3059_2004

12. Isopentenyl phosphate isomerase, EC 5.3.3.2
   Isopentenyl phosphate ⇌ DMAP  (cytosol)